eciCG875_repaired (xueliang20/MPECMM): Fatty acid activation
Organism: Corynebacterium glutamicum ATCC 13032
3 reactions.
The model file names no subsystems; reactions are grouped by the subsystem or pathway that their identifiers have in BiGG, VMH, KEGG or MetaCyc, so a group may be only a fragment of its pathway.

reaction | equation | compartment | EC | gene rule | PMID
Fatty acid  CoA ligase  hexadecanoate | ATP + CoA + Hexadecanoate (n-C16:0) <=> AMP + Palmitoyl-CoA (n-C16:0CoA) + Diphosphate | cytosol | 6.2.1.3 | - | -
Fatty acid  CoA ligase  hexadecenoate | ATP + CoA + Hexadecenoate (n-C16:1) <=> AMP + Hexadecenoyl-CoA (n-C16:1CoA) + Diphosphate | cytosol | - | - | -
Fatty acid  CoA ligase  octadecenoate | ATP + CoA + octadecenoate (n-C18:1) <=> AMP + Octadecenoyl-CoA (n-C18:1CoA) + Diphosphate | cytosol | - | - | -